Serinicoccus-marinus (paromita98/RECONSTRUCTION-OF-GENOME-SCALE-METABOLIC-MODEL): 4-hydroxyacetophenone degradation
Organism: Serinicoccus marinus
4 reactions and 7 genes.

1. 4-Hydroxymuconic-semialdehyde:NAD+ oxidoreductase, EC 1.2.1.61
   H2O + NAD + 4-Hydroxymuconic semialdehyde => 2 H+ + NADH + Maleylacetate  (cytosol)
   Genes: NZ_CP043808_1_1169541_1170830 or NZ_CP043808_1_118565_117198 or NZ_CP043808_1_1233784_1234992 or NZ_CP043808_1_1243239_1244684

2. 3-oxoadipate:NAD+ oxidoreductase, EC 1.3.1.32
   H+ + NADH + Maleylacetate => NAD + 3-Oxoadipate  (cytosol)
   Genes: NZ_CP043808_1_1169361_1170830 or NZ_CP043808_1_118565_117198 or NZ_CP043808_1_1233613_1234986 or NZ_CP043808_1_1243233_1244681

3. 3-oxoadipate:NADP+ oxidoreductase, EC 1.3.1.32
   H+ + NADPH + Maleylacetate => NADP + 3-Oxoadipate  (cytosol)
   Genes: NZ_CP043808_1_1169361_1170830 or NZ_CP043808_1_118565_117198 or NZ_CP043808_1_1233613_1234986 or NZ_CP043808_1_1243233_1244681

4. maleylacetate reductase, EC 1.3.1.32
   H+ + NADH + 5-Methylmaleylacetate => NAD + 2-Methyl-3-oxoadipate  (cytosol)
   Genes: NZ_CP043808_1_1169361_1170830 or NZ_CP043808_1_118565_117198 or NZ_CP043808_1_1233613_1234986 or NZ_CP043808_1_1243233_1244681

Genes: NZ_CP043808_1_1169361_1170830, NZ_CP043808_1_118565_117198, NZ_CP043808_1_1233613_1234986, NZ_CP043808_1_1243233_1244681, NZ_CP043808_1_1169541_1170830, NZ_CP043808_1_1233784_1234992, NZ_CP043808_1_1243239_1244684